2702.348 (emmamglass/Gardnerella_Pangenome): Pentose phosphate pathway
Organism: Gardnerella vaginalis
16 reactions and 22 genes.
The model file names no subsystems; reactions are grouped by the subsystem or pathway that their identifiers have in BiGG, VMH, KEGG or MetaCyc, so a group may be only a fragment of its pathway.
The model names genes by KEGG entries, such as scou:SCORR_v1c07590. These are probably homologs, not this organism's own genes.

- Ribose 1-phosphate <=> alpha-D-Ribose 5-phosphate in the cytosol. Phosphoglucomutase (EC 5.4.2.2, 5.4.2.7), encoded by scou:SCORR_v1c07590 or lre:Lreu_0112 or lrt:LRI_1560.
- D-Xylulose5-phosphate + alpha-D-Ribose 5-phosphate <=> Sedoheptulose7-phosphate + Glyceraldehyde3-phosphate in the cytosol. Transketolase (EC 2.2.1.1), encoded by apv:Apar_0129.
- deoxyribose-5-phosphate <=> Acetaldehyde + Glyceraldehyde3-phosphate in the cytosol. 2-Deoxy-D-Ribose-5-Phosphate Acetaldehyde-Lyase (D-Glyceraldehyde-3-Phosphate-Forming) (EC 4.1.2.4), encoded by lrr:N134_00575.
- D-Xylulose5-phosphate + D-Erythrose4-phosphate <=> Glyceraldehyde3-phosphate + 6-O-phosphonato-beta-D-fructofuranose in the cytosol. D-Fructose 6-phosphate:D-glyceraldehyde-3-phosphate glycolaldehyde transferase (EC 2.2.1.1), encoded by apv:Apar_0129.
- GLCN + ATP <=> ADP + H+ + 6-Phospho-D-gluconate in the cytosol. Gluconokinase (EC 2.7.1.12), encoded by lor:AYI71_13590.
- 6-Phospho-D-gluconate + NADP <=> NADPH + D-Ribulose5-phosphate + CO2 in the cytosol. Phosphogluconate Dehydrogenase (Decarboxylating) (EC 1.1.1.351, 1.1.1.44), encoded by lrf:LAR_1654 or snu:SPNA45_01674 or lpd:AYR62_02140.
- ribose-5-phosphate <=> D-Ribulose5-phosphate in the cytosol. 5-phosphoribose isomerase (EC 5.3.1.6), encoded by lru:HMPREF0538_21503.
- D-Ribulose5-phosphate <=> D-Xylulose5-phosphate in the cytosol. Erythrose-4-Phosphate Epimerase (EC 5.1.3.1), encoded by lor:AYI71_01355 or cml:BN424_1535.
- Phosphate + D-Xylulose5-phosphate => H2O + Glyceraldehyde3-phosphate + Acetylphosphate in the cytosol. D-Xylulose 5-Phosphate D-Glyceraldehyde-3-Phosphate-Lyase (Adding Phosphate; Acetyl-Phosphate-Forming) (EC 4.1.2.22, 4.1.2.9), encoded by lru:HMPREF0538_20863.
- 6-phospho-D-glucono-1-5-lactone + H2O <=> H+ + 6-Phospho-D-gluconate in the cytosol. 6-Phosphogluconolactonase (EC 3.1.1.31), encoded by lali:LA20249_09315 or lre:Lreu_0578 or scc:Spico_0154.
- NADP + beta-D-Glucose 6-phosphate <=> NADPH + H+ + 6-phospho-D-glucono-1-5-lactone in the cytosol. 6-phosphoglucose dehydrogenase (EC 1.1.1.49), encoded by lrt:LRI_0284.
- deoxyribose-1-phosphate <=> deoxyribose-5-phosphate in the cytosol. 2-Deoxy-D-ribose 1-phosphate 1,5-phosphomutase (EC 5.4.2.7), encoded by lre:Lreu_0112.
- ADP + H+ + deoxyribose-5-phosphate <=> Thyminose + ATP in the cytosol. Deoxyribokinase (EC 2.7.1.15), encoded by mbj:KQ51_01759 or lor:AYI71_01745.
- ATP + D-Ribose <=> ADP + H+ + ribose-5-phosphate in the cytosol. Ribokinase (EC 2.7.1.15), encoded by mbj:KQ51_01759 or lor:AYI71_01745.
- ATP + ribose-5-phosphate <=> AMP + H+ + PRPP in the cytosol. 5-phosphoribose pyrophosphorylase (EC 2.7.6.1), encoded by lru:HMPREF0538_21400 or lor:AYI71_03415.
- ATP + Glycerate <=> ADP + H+ + 2-Phospho-D-glycerate in the cytosol. ATP:(R)-glycerate 2-phosphotransferase (EC 2.7.1.-, 2.7.1.165, 2.7.1.31), encoded by caer:CSV91_07250.

Genes: lrf:LAR_1654, snu:SPNA45_01674, lpd:AYR62_02140, lrr:N134_00575, scou:SCORR_v1c07590, lre:Lreu_0112, lrt:LRI_1560, lru:HMPREF0538_21503, lali:LA20249_09315, lre:Lreu_0578, scc:Spico_0154, lor:AYI71_01355, cml:BN424_1535, apv:Apar_0129, lor:AYI71_13590, lrt:LRI_0284, mbj:KQ51_01759, lor:AYI71_01745, lru:HMPREF0538_20863, lru:HMPREF0538_21400, lor:AYI71_03415, caer:CSV91_07250